One subsystem of iTM686_biofuels.sbml3 (SystemsBioinformatics/cbmpy), a genome-scale metabolic model of Synechocystis sp. PCC 6803: 3 reactions and 5 genes.

- H2O + NADP+ + Succinic semialdehyde <=> 2 H+ + NADPH + Succinate in the cytosol. succinate-semialdehyde dehydrogenase (NADP) reversible (EC 1.2.1.16), encoded by slr0370.
- H+ + L-Glutamate => CO2 + 4-Aminobutanoate in the cytosol. Glutamate Decarboxylase (EC 4.1.1.15), encoded by sll1641.
- H+ + 2 Pyruvate => CO2 + (S)-2-Acetolactate in the cytosol. acetolactate synthase (EC 2.2.1.6), encoded by sll1981 and slr2088 and sll0065.

Subsystem: C5-Branched dibasic acid metabolism